Pentose phosphate pathway in an organism or community that the file does not name
Subsystem of AAA027F04_SEED_model (celawson87/reverseEcology), a genome-scale metabolic model of an organism or community that the file does not name. It holds 5 reactions and 4 genes.
The model file names no subsystems; reactions are grouped by the subsystem or pathway that their identifiers have in BiGG, VMH, KEGG or MetaCyc, so a group may be only a fragment of its pathway.

reaction | equation | compartment | EC | gene rule | PMID
Sedoheptulose-7-phosphate:D-glyceraldehyde-3-phosphate | Sedoheptulose7-phosphate + Glyceraldehyde3-phosphate <-> D-Xylulose5-phosphate + ribose-5-phosphate | cytosol_0 | 2.2.1.1 | AAA027F04_CDS_685 | -
ATP:D-ribose 5-phosphotransferase | D-Ribose + ATP <-> ADP + ribose-5-phosphate | cytosol_0 | 2.7.1.15 | AAA027F04_CDS_487 | -
ATP:D-ribose-5-phosphate pyrophosphotransferase | ATP + ribose-5-phosphate <-> AMP + PRPP | cytosol_0 | 2.7.6.1 | AAA027F04_CDS_650 | -
D-Ribose-5-phosphate ketol-isomerase | ribose-5-phosphate <-> D-Ribulose5-phosphate | cytosol_0 | 5.3.1.6 | AAA027F04_CDS_472 | -
Deoxyribokinase | deoxyribose-5-phosphate + ADP <-> ATP + Thyminose | cytosol_0 | 2.7.1.15 | AAA027F04_CDS_487 | -

Genes: AAA027F04_CDS_685, AAA027F04_CDS_487, AAA027F04_CDS_650, AAA027F04_CDS_472